SRR9206443.asm1 (Gibbons-Lab/2021_microbiome_course_data): Riboflavin metabolism
Organism: an organism or community that the file does not name
3 reactions and 4 genes.
The model file names no subsystems; reactions are grouped by the subsystem or pathway that their identifiers have in BiGG, VMH, KEGG or MetaCyc, so a group may be only a fragment of its pathway.

1. Acid phosphatase (FMN) (ACP1_FMN), EC 3.1.3.102, 3.1.3.2
   FMN C17H19N4O9P + H2O → Phosphate + Riboflavin C17H20N4O6  (cytosol)
   Genes: k141_102_7 or k141_176_7

2. GTP cyclohydrolase II (GTPCII)
   GTP + 3 H2O → 2 5 Diamino 6 hydroxy 4 5 phosphoribosylamino pyrimidine + Formate + 2 H+ + Diphosphate  (cytosol)
   Genes: k141_5_8

3. Diaminohydroxyphosphoribosylaminopyrimidine deaminase (DHPPDA)
   2 5 Diamino 6 hydroxy 4 5 phosphoribosylamino pyrimidine + H2O + H+ → 5-Amino-6-(5'-phosphoribosylamino)uracil + Ammonium  (cytosol)
   Genes: k141_123_22